Biotin metabolism in Campylobacter coli 202 04
Subsystem of AGORA2 Campylobacter coli 202 04, a genome-scale metabolic model of Campylobacter coli 202 04, version 2.01. It holds 17 reactions and 7 genes.

- L-alanine + proton + Pimeloyl-CoA <-> 8-Amino-7-oxononanoate + Carbon dioxide + Coenzyme A in the cytosol. 8-amino-7-oxononanoate synthase (EC 2.3.1.47), no gene assigned.
- 8-Amino-7-oxononanoate + S-Adenosyl-L-methionine <-> S-Adenosyl-4-methylthio-2-oxobutanoate + 7,8-Diaminononanoate in the cytosol. adenosylmethionine-8-amino-7-oxononanoate transaminase (EC 2.6.1.62), encoded by 887299.3.440.peg.
- ATP + Carbon dioxide + 7,8-Diaminononanoate -> ADP + Dethiobiotin + 3 proton + hydrogenphosphate in the cytosol. dethiobiotin synthase (EC 6.3.3.3), encoded by 887299.3.439.peg.
- S-Adenosyl-L-methionine + Dethiobiotin + Sulfur -> Biotin + 5-Deoxyadenosine + proton + L-methionine in the cytosol. Biotin synthase (EC 2.8.1.6), encoded by 887299.3.1086.peg.
- d-biotin d-sulfoxide + proton + Nicotinamide adenine dinucleotide - reduced -> Biotin + Water + Nicotinamide adenine dinucleotide in the cytosol. Biotin sulfoxide reductase (EC 1.-.-.-), encoded by CCO69_RS04735.
- d-biotin d-sulfoxide + proton + Nicotinamide adenine dinucleotide phosphate - reduced -> Biotin + Water + Nicotinamide adenine dinucleotide phosphate in the cytosol. Biotin sulfoxide reductase (EC 1.-.-.-), encoded by CCO69_RS04735.
- Holocarboxylase (biotin covalent bound to Lys residue of apoC) + ATP + Bicarbonate -> ADP + Carboxybiotin-carboxyl-carrier protein + proton + hydrogenphosphate in the cytosol. biotin-carboxyl-carrier-protein:carbon-dioxide ligase (ADP-forming), encoded by CCO69_RS01860 and unknown gene and CCO69_RS01865 and unknown gene.
- S-Adenosyl-L-methionine + Malonyl-CoA -> S-Adenosyl-L-homocysteine + Malonyl-CoA methyl ester in the cytosol. Malonyl-CoA methyltransferase BioC (EC 2.1.1.197), no gene assigned.
- proton + Malonyl-[acyl-carrier protein] + Malonyl-CoA methyl ester -> 3-ketoglutaryl-ACP methyl ester + Carbon dioxide + Coenzyme A in the cytosol. Malonyl-CoA condensation catalyzed by FabH, no gene assigned.
- 3-ketoglutaryl-ACP methyl ester + proton + Nicotinamide adenine dinucleotide phosphate - reduced -> 3-hydroxyglutaryl-ACP methyl ester + Nicotinamide adenine dinucleotide phosphate in the cytosol. 3-ketoacyl-ACP-reductase (FabG), no gene assigned.
- 3-hydroxyglutaryl-ACP methyl ester -> Enoylglutaryl-ACP methyl ester + Water in the cytosol. 3-hydroxyacyl-ACP-dehydratase (FabZ), no gene assigned.
- Enoylglutaryl-ACP methyl ester + proton + Nicotinamide adenine dinucleotide phosphate - reduced -> Glutaryl-ACP methyl ester + Nicotinamide adenine dinucleotide phosphate in the cytosol. Enoyl-ACP-reductase (FabI), no gene assigned.
- Glutaryl-ACP methyl ester + proton + Malonyl-[acyl-carrier protein] -> 3-ketopimeloyl-ACP methyl ester + acyl carrier protein + Carbon dioxide in the cytosol. Glutaryl-ACP condensation catalyzed by FabB or FabF, no gene assigned.
- 3-ketopimeloyl-ACP methyl ester + proton + Nicotinamide adenine dinucleotide phosphate - reduced -> 3-hydroxypimeloyl-ACP methyl ester + Nicotinamide adenine dinucleotide phosphate in the cytosol. 3-ketoacyl-ACP-reductase (FabG), no gene assigned.
- 3-hydroxypimeloyl-ACP methyl ester -> Enoylpimeloyl-ACP methyl ester + Water in the cytosol. 3-hydroxyacyl-ACP-dehydratase (FabZ), no gene assigned.
- Enoylpimeloyl-ACP methyl ester + proton + Nicotinamide adenine dinucleotide phosphate - reduced -> Nicotinamide adenine dinucleotide phosphate + Pimeloyl-ACP methyl ester in the cytosol. Enoyl-ACP-reductase (FabI), no gene assigned.
- Water + Pimeloyl-ACP methyl ester -> proton + methanol + Pimeloyl-ACP in the cytosol. Cleavage of ester from pimeloyl-ACP methyl ester (BioH) (EC 3.1.1.85), encoded by 887299.3.443_7.peg.

Genes: 887299.3.440.peg, CCO69_RS04735, CCO69_RS01860, CCO69_RS01865, 887299.3.1086.peg, 887299.3.439.peg, 887299.3.443_7.peg